De Novo Triacylglycerol Biosynthesis TG(14:1(9Z)/18:1(9Z)/20:0) (SMP0095852, PW096875)

Organism: Drosophila melanogaster
Category: Metabolic

Summary:
A triglyceride (TG, triacylglycerol, TAG, or triacylglyceride) is an ester derived from glycerol and three fatty acids. Triglycerides are the main constituents of body fat in humans and other animals, as well as vegetable fat (Wikipedia). De novo biosynthesis of triglycerides is also known as the phosphatidic acid pathway. All membrane-localized enzymes are coloured dark green in the image. First, dihydroxyacetone phosphate (or glycerone phosphate) from glycolysis is used by the cytoplasmic enzyme glycerol-3-phosphate dehydrogenase [NAD(+)] to synthesize sn-glycerol 3-phosphate. Second, the mitochondrial outer membrane enzyme glycerol-3-phosphate acyltransferase esterifies an acyl-group to the sn-1 position of sn-glycerol 3-phosphate to form 1-acyl-sn-glycerol 3-phosphate (lysophosphatidic acid or LPA). The next three steps are localized to the endoplasmic reticulum membrane. The enzyme 1-acyl-sn-glycerol-3-phosphate acyltransferase converts LPA into phosphatidic acid (1,2-diacyl-sn-glycerol 3-phosphate) by esterifying an acyl-group to the sn-2 position of the glycerol backbone. Next, phosphatidate phosphatase catalyzes the conversion of phosphatidic acid into diacylglycerol. Last, the enzyme diacylglycerol O-acyltransferase synthesizes triacylglycerol from diacylglycerol and a fatty acyl-CoA.

Reactions and transport:
1. NADH + Dihydroxyacetone phosphate + Hydrogen Ion => NAD + Glycerol 3-phosphate; enzyme: Glycerol-3-phosphate dehydrogenase [NAD(+)], cytoplasmic (Gpdh)
2. Myristoleoyl-CoA + Glycerol 3-phosphate => Coenzyme A + LPA(14:1(9Z)/0:0); enzyme: BcDNA.GH07066 (mino)
3. Transport: LPA(14:1(9Z)/0:0) [Mitochondrial Outer Membrane] => LPA(14:1(9Z)/0:0) [Endoplasmic Reticulum Membrane]
4. Oleoyl-CoA + LPA(14:1(9Z)/0:0) => Coenzyme A + PA(14:1(9Z)/18:1(9Z)); enzyme: 1-acyl-sn-glycerol-3-phosphate acyltransferase (Agpat1)
5. Water + PA(14:1(9Z)/18:1(9Z)) => DG(14:1(9Z)/18:1(9Z)/0:0) + Phosphate; enzyme: Phosphatidate phosphatase (wun)
6. Eicosanoyl-CoA + DG(14:1(9Z)/18:1(9Z)/0:0) => Coenzyme A + TG(14:1(9Z)/18:1(9Z)/20:0); enzyme: O-acyltransferase (CG8112)

Linked pathways:
Glycolysis via Dihydroxyacetone phosphate

Proteins:
Putative phosphatidate phosphatase (wun, Q9V576); BcDNA.GH07066 (mino, Q9Y137); O-acyltransferase (CG8112, Q8MYW9); 1-acyl-sn-glycerol-3-phosphate acyltransferase (Agpat1, Q9VYJ4); Glycerol-3-phosphate dehydrogenase [NAD(+)], cytoplasmic (Gpdh, Q9VML0)

Metabolites:
Coenzyme A; DG(14:1(9Z)/18:1(9Z)/0:0); Dihydroxyacetone phosphate; Eicosanoyl-CoA; Glycerol 3-phosphate; Hydrogen Ion; LPA(14:1(9Z)/0:0); Myristoleoyl-CoA; NAD; NADH; Oleoyl-CoA; PA(14:1(9Z)/18:1(9Z)); Phosphate; TG(14:1(9Z)/18:1(9Z)/20:0); Water